One subsystem of Path2Models BMID000000141585, a genome-scale metabolic model of Corynebacterium pseudotuberculosis 316: 24 reactions and 11 genes.
The model assigns no subsystems; reactions are grouped by the KEGG pathway of their KEGG reaction, so a group may be only a fragment of its pathway. Arrows are two-way because the pipeline did not curate directions.

- H2O + citraconate(2-) <-> D-erythro-3-methylmalate(2-) in the intracellular. R03898 (EC 4.2.1.35), encoded by Cp316_0942 or Cp316_0943.
- NADH(2-) + CO(2) + 2-oxobutanoate <-> D-erythro-3-methylmalate(2-) + NAD(+) in the intracellular. (2R,3S)-3-methylmalate:NAD+ oxidoreductase (EC 1.1.1.85, 1.1.1.n5), encoded by Cp316_0929.
- H(+) + NADH(2-) + (2S)-2-isopropyl-3-oxosuccinate(2-) <-> NAD(+) + (2R,3S)-3-isopropylmalate(2-) in the intracellular. 3-Isopropylmalate:NAD+ oxidoreductase (EC 1.1.1.85), encoded by Cp316_0929.
- (2R,3S)-3-isopropylmalate(2-) <-> 2-isopropylmaleate(2-) + H2O in the intracellular. 3-Isopropylmalate hydro-lyase (EC 4.2.1.33), encoded by Cp316_0942 or Cp316_0943.
- (2S)-2-isopropylmalate(2-) <-> 2-isopropylmaleate(2-) + H2O in the intracellular. 2-Isopropylmalate hydro-lyase (EC 4.2.1.33), encoded by Cp316_0942 or Cp316_0943.
- H(+) + NADH(2-) + NH4(+) + 4-methyl-2-oxopentanoate <-> L-leucine zwitterion + H2O + NAD(+) in the intracellular. L-leucine:NAD+ oxidoreductase (deaminating) (EC 1.4.1.9), encoded by Cp316_1494.
- 4-methyl-2-oxopentanoate + L-glutamate <-> L-leucine zwitterion + 2-oxoglutarate in the intracellular. L-Leucine:2-oxoglutarate aminotransferase (EC 2.6.1.42, 2.6.1.6, 2.6.1.67), encoded by Cp316_1494.
- 3-methyl-2-oxobutanoate + L-glutamate <-> L-valine zwitterion + 2-oxoglutarate in the intracellular. L-Valine:2-oxoglutarate aminotransferase (EC 2.6.1.42, 2.6.1.6), encoded by Cp316_1494 or Cp316_1982.
- 2-oxoglutarate + L-isoleucine zwitterion <-> (S)-3-methyl-2-oxovalerate + L-glutamate in the intracellular. L-Isoleucine:2-oxoglutarate aminotransferase (EC 2.6.1.42, 2.6.1.67), encoded by Cp316_1494.
- H2O + (S)-3-methyl-2-oxovalerate <-> (2R,3R)-2,3-dihydroxy-3-methylpentanoate in the intracellular. (R)-2,3-Dihydroxy-3-methylpentanoate hydro-lyase (EC 4.2.1.9), encoded by Cp316_0918.
- H(+) + (R)-3-hydroxy-3-methyl-2-oxopentanoate + NADPH <-> (2R,3R)-2,3-dihydroxy-3-methylpentanoate + NADP(+) in the intracellular. (R)-2,3-Dihydroxy-3-methylpentanoate:NADP+ oxidoreductase (isomerizing) (EC 1.1.1.86), encoded by Cp316_0924.
- H(+) + 3-hydroxy-3-methyl-2-oxobutanoate + NADPH <-> NADP(+) + 2,3-dihydroxy-3-methylbutanoate in the intracellular. (R)-2,3-Dihydroxy-3-methylbutanoate:NADP+ oxidoreductase (isomerizing) (EC 1.1.1.86), encoded by Cp316_0924.
- 2,3-dihydroxy-3-methylbutanoate <-> H2O + 3-methyl-2-oxobutanoate in the intracellular. 2,3-Dihydroxy-3-methylbutanoate hydro-lyase (EC 4.2.1.9), encoded by Cp316_0918.
- H2O + acetyl-CoA(4-) + 3-methyl-2-oxobutanoate <-> H(+) + CoA + (2S)-2-isopropylmalate(2-) in the intracellular. acetyl-CoA:3-methyl-2-oxobutanoate C-acetyltransferase (thioester-hydrolysing, carboxymethyl-forming) (EC 2.3.3.13, 4.1.3.12), encoded by Cp316_0172.
- 3-methyl-2-oxobutanoate + L-alanine zwitterion <-> L-valine zwitterion + pyruvate in the intracellular. L-Valine:pyruvate aminotransferase (EC 2.6.1.66), encoded by Cp316_1982 or Cp316_1494.
- H(+) + 2-oxobutanoate + pyruvate <-> (S)-2-hydroxy-2-ethyl-3-oxobutanoate + CO(2) in the intracellular. pyruvate:2-oxobutanoate acetaldehydetransferase (decarboxylating) (EC 2.2.1.6, 4.1.3.18), encoded by Cp316_0922 or Cp316_0923.
- (S)-2-hydroxy-2-ethyl-3-oxobutanoate <-> (R)-3-hydroxy-3-methyl-2-oxopentanoate in the intracellular. (S)-2-Aceto-2-hydroxybutanoate:NADP+ oxidoreductase (isomerizing) (EC 1.1.1.86, 5.4.99.3), encoded by Cp316_0924.
- H(+) + 2 pyruvate <-> CO(2) + 2-acetyllactate in the intracellular. pyruvate:pyruvate acetaldehydetransferase (decarboxylating) (EC 2.2.1.6, 4.1.3.18), encoded by Cp316_0922 or Cp316_0923.
- 3-hydroxy-3-methyl-2-oxobutanoate <-> 2-acetyllactate in the intracellular. 2-Acetolactate methylmutase (EC 1.1.1.86, 5.4.99.3), encoded by Cp316_0924.
- H(+) + (2S)-2-isopropyl-3-oxosuccinate(2-) <-> CO(2) + 4-methyl-2-oxopentanoate in the intracellular. R01652 (EC 1.1.1.85), encoded by Cp316_0929.
- H(+) + NADH(2-) + NH4(+) + 3-methyl-2-oxobutanoate <-> L-valine zwitterion + H2O + NAD(+) in the intracellular. L-Valine:NAD+ oxidoreductase(deaminating) (EC 1.4.1.23, 1.4.1.9), encoded by Cp316_1494 or Cp316_1982.
- H2O + L-isoleucine zwitterion + NAD(+) <-> H(+) + NADH(2-) + NH4(+) + (S)-3-methyl-2-oxovalerate in the intracellular. L-Isoleucine:NAD+ oxidoreductase(deaminating) (EC 1.4.1.9), encoded by Cp316_1494.
- NH4(+) + 2-oxobutanoate <-> L-threonine zwitterion in the intracellular. L-threonine ammonia-lyase (2-oxobutanoate-forming) (EC 4.3.1.19), encoded by Cp316_1428.
- H2O + citraconate(2-) <-> D-citramalate(2-) in the intracellular. (R)-2-Methylmalate hydro-lyase (EC 4.2.1.35), encoded by Cp316_0942 or Cp316_0943.

Subsystem: Valine, leucine and isoleucine biosynthesis